Cardiolipin Biosynthesis CL(10:0/10:0/12:0/28:1(11Z)) (PW003504)

Organism: Saccharomyces cerevisiae S288C
Source: YMDB

Reactions of these enzymes among the pathway's metabolites
1. PA(10:0/10:0) + Hydrogen Ion + Cytidine triphosphate => Pyrophosphate + CDP-DG(10:0/10:0); enzyme: Phosphatidate cytidylyltransferase (CDS1), Phosphatidate cytidylyltransferase, mitochondrial (TAM41)
2. CDP-DG(10:0/10:0) + Glycerol 3-phosphate => PGP(10:0/10:0) + hydron + Cytidine monophosphate; enzyme: CDP-diacylglycerol--glycerol-3-phosphate 3-phosphatidyltransferase (PGS1)
3. PGP(10:0/10:0) + water => phosphate + PG(10:0/10:0); enzyme: Phosphatidylglycerophosphatase GEP4, mitochondrial (GEP4)
4. PG(10:0/10:0) + CDP-DG(12:0/28:1(11Z)) => Cytidine monophosphate + Hydrogen Ion + CL(10:0/10:0/12:0/28:1(11Z)); enzyme: Cardiolipin synthase (CRD1)
5. CL(10:0/10:0/12:0/28:1(11Z)) => 1-MLCL(0:0/10:0/10:0/12:0); enzyme: Cld1p (N1P9W4)
6. 2-MLCL(10:0/10:0/12:0/0:0) => CL(10:0/10:0/12:0/28:1(11Z)); enzyme: Taz1p (N1NWI7)

Proteins
Probable 1-acyl-sn-glycerol-3-phosphate acyltransferase (SLC1, YDL052C, P33333); Glycerol-3-phosphate O-acyltransferase 1 (GPT1, YBL011W, P32784); Glycerol-3-phosphate O-acyltransferase 2 (GPT2, YKR067W, P36148); Lysophospholipid acyltransferase (ALE1, YOR175C, Q08548); CDP-diacylglycerol--glycerol-3-phosphate 3-phosphatidyltransferase (PGS1, YCL004W, P25578); Phosphatidate cytidylyltransferase (CDS1, YBR029C, P38221); Cardiolipin synthase (CRD1, YDL142C, Q07560); Lipase 5 (TGL5, YOR081C, Q12043); Lipase 4 (TGL4, YKR089C, P36165); Phosphatidylglycerophosphatase GEP4, mitochondrial (GEP4, YHR100C, P38812); Taz1p (N1NWI7); Cld1p (N1P9W4); Mitochondrial distribution and morphology protein 35 (MDM35, YKL053C-A, O60200); Mitochondrial distribution and morphology protein 10 (MDM10, YAL010C, P18409); Maintenance of mitochondrial morphology protein 1 (MMM1, YLL006W, P41800); Mitochondrial distribution and morphology protein 34 (MDM34, YGL219C, P53083); Phosphatidate cytidylyltransferase, mitochondrial (TAM41, YGR046W, P53230); Protein UPS1, mitochondrial (UPS1, YLR193C, Q05776); Lysophosphatidic acid:oleoyl-CoA acyltransferase 1 (LOA1, YPR139C, Q06508); Mitochondrial distribution and morphology protein 12 (MDM12, YOL009C, Q92328)

Metabolites
Coenzyme A; Glycerol 3-phosphate; Pyrophosphate; LPA(16:0/0:0); Cytidine triphosphate; Palmityl-CoA; Dihydroxyacetone phosphate; Cytidine monophosphate; NADPH; NADP; hexadec-2-enoyl-CoA; palmitoyl-CoA; hydron; water; phosphate; PA(16:0/16:1(9Z)); CL(10:0/10:0/12:0/28:1(11Z)); 1-MLCL(0:0/10:0/10:0/12:0); 2-MLCL(10:0/10:0/12:0/0:0); CDP-DG(10:0/10:0); CDP-DG(12:0/28:1(11Z)); PA(10:0/10:0); Glycerone phosphate; PG(10:0/10:0); PGP(10:0/10:0)